beta-Alanine metabolism in Lactiplantibacillus plantarum
Subsystem of Lactobacillus plantarum strain Nizo3400 (Tjmoutinho/Lactobacillus), a genome-scale metabolic model of Lactiplantibacillus plantarum. It holds 4 reactions and 4 genes.
The model file names no subsystems; reactions are grouped by the subsystem or pathway that their identifiers have in BiGG, VMH, KEGG or MetaCyc, so a group may be only a fragment of its pathway.

1. N-Acetyl-beta-alanine amidohydrolase (rxn00658_c), EC 3.5.1.21
   H2O + N-Acetyl-beta-alanine <=> Acetate + beta-Alanine  (cytosol)
   Genes: 1590_._222_._peg_._1073

2. 3-aminopropanal:NAD+ oxidoreductase (rxn00653_c), EC 1.2.1.-, 1.2.1.19, 1.2.1.3
   NADH + 2 H+ + beta-Alanine <=> H2O + NAD + 3-Aminopropanal  (cytosol)
   Genes: 1590_._222_._peg_._1427

3. beta-alanyl-CoA ammonia-lyase (acryloyl-CoA-forming) (rxn02182_c), EC 4.3.1.6
   beta-Alanyl-CoA <=> NH3 + Acrylyl-CoA  (cytosol)
   Genes: 1590_._222_._peg_._1202

4. L-aspartate 1-carboxy-lyase (beta-alanine-forming) (rxn00346_c), EC 4.1.1.11, 4.1.1.15
   L-Aspartate + H+ => CO2 + beta-Alanine  (cytosol)
   Genes: 1590_._222_._peg_._2338